Thioalkalivibrio_SEED_model (Leosair/MetNet): Taurine and hypotaurine metabolism
Organism: an organism or community that the file does not name
3 reactions and 3 genes.
The model file names no subsystems; reactions are grouped by the subsystem or pathway that their identifiers have in BiGG, VMH, KEGG or MetaCyc, so a group may be only a fragment of its pathway.

1. ATP:acetate phosphotransferase, EC 2.7.2.1, 2.7.2.15
   ATP + Acetate <-> ADP + Acetylphosphate  (cytosol_0)
   Genes: fig.6666666.1085954.peg.568

2. acetyl CoA phosphate acetyltransferase, EC 2.3.1.8
   Phosphate + Acetyl-CoA <-> CoA + Acetylphosphate  (cytosol_0)
   Genes: fig.6666666.1085954.peg.817

3. L-arginine:taurine amidinotransferase, EC 2.1.4.1
   L-Arginine + Taurine <-> Ornithine + Taurocyamine  (cytosol_0)
   Genes: fig.6666666.1085954.peg.1504